Alanine and Aspartate Metabolism in Timonella senegalensis JC301
Subsystem of EMBL GEMs Timonella senegalensis JC301, a genome-scale metabolic model of Timonella senegalensis JC301. It holds 5 reactions and 6 genes.
The model file names no subsystems; reactions are grouped by the subsystem or pathway that their identifiers have in BiGG, VMH, KEGG or MetaCyc, so a group may be only a fragment of its pathway.

reaction | equation | compartment | EC | gene rule | PMID
ALAR: Alanine racemase | L-Alanine ⇌ D-Alanine | cytosol | 5.1.1.1 | WP_051009581.1 | -
ALATA_L: L-alanine transaminase | 2-Oxoglutarate + L-Alanine ⇌ L-Glutamate + Pyruvate | cytosol | 2.6.1.2 | WP_019148292.1 | -
ASPTA: Aspartate transaminase | 2-Oxoglutarate + L-Aspartate ⇌ L-Glutamate + Oxaloacetate | cytosol | 2.6.1.1 | WP_019147146.1 or WP_019147305.1 | -
ASPO1: L-aspartate oxidase | L-Aspartate + H2O + O2 → Hydrogen peroxide + Ammonium + Oxaloacetate | cytosol | 1.4.3.2 | WP_019148873.1 | -
ASPT: L-aspartase | L-Aspartate → Fumarate + Ammonium | cytosol | 4.3.1.1 | WP_019148148.1 | -

Genes: WP_051009581.1, WP_019148292.1, WP_019148873.1, WP_019148148.1, WP_019147146.1, WP_019147305.1